Cardiolipin Biosynthesis CL(a-13:0/i-22:0/i-21:0/i-21:0)[rac] (PW514009)

Organism: Homo sapiens
Category: Metabolic

Description
Cardiolipin (CL) is an important component of the inner mitochondrial membrane where it constitutes about 20% of the total lipid composition. It is essential for the optimal function of numerous enzymes that are involved in mitochondrial energy metabolism (Wikipedia). Cardiolipin biosynthesis occurs mainly in the mitochondria, but there also exists an alternative synthesis route for CDP-diacylglycerol that takes place in the endoplasmic reticulum. This second route may supplement this pathway. All membrane-localized enzymes are coloured dark green in the image. First, dihydroxyacetone phosphate (or glycerone phosphate) from glycolysis is used by the cytosolic enzyme glycerol-3-phosphate dehydrogenase [NAD(+)] to synthesize sn-glycerol 3-phosphate. Second, the mitochondrial outer membrane enzyme glycerol-3-phosphate acyltransferase esterifies an acyl-group to the sn-1 position of sn-glycerol 3-phosphate to form 1-acyl-sn-glycerol 3-phosphate (lysophosphatidic acid or LPA). Third, the enzyme 1-acyl-sn-glycerol-3-phosphate acyltransferase converts LPA into phosphatidic acid (PA or 1,2-diacyl-sn-glycerol 3-phosphate) by esterifying an acyl-group to the sn-2 position of the glycerol backbone. PA is then transferred to the inner mitochondrial membrane to continue cardiolipin synthesis. Fourth, magnesium-dependent phosphatidate cytidylyltransferase catalyzes the conversion of PA into CDP-diacylglycerol. Fifth, CDP-diacylglycerol--glycerol-3-phosphate 3-phosphatidyltransferase synthesizes phosphatidylglycerophosphate (PGP). Sixth, phosphatidylglycerophosphatase and protein-tyrosine phosphatase dephosphorylates PGP to form phosphatidylglycerol (PG). Last, cardiolipin synthase catalyzes the synthesis of cardiolipin by transferring a phosphatidyl group from a second CDP-diacylglycerol to PG. It requires a divalent metal cation cofactor.

Reactions among these elements
1. Dihydroxyacetone phosphate + NADH => Glycerol 3-phosphate + NAD; enzyme: Glycerol-3-phosphate dehydrogenase [NAD(+)], cytoplasmic (GPD1)
2. Anteisotridecanoyl-CoA + Glycerol 3-phosphate => Coenzyme A + LysoPA(a-13:0/0:0); enzyme: Glycerol-3-phosphate acyltransferase (GPAM)
3. LysoPA(a-13:0/0:0) + Isodocosanoyl-CoA => PA(a-13:0/i-22:0) + Coenzyme A; enzyme: 1-Acyl-sn-glycerol-3-phosphate acyltransferase epsilon (AGPAT5)
4. Cytidine triphosphate + PA(a-13:0/i-22:0) => Pyrophosphate + CDP-DG(a-13:0/i-22:0); enzyme: Phosphatidate cytidylyltransferase 2 (CDS2)
5. CDP-DG(a-13:0/i-22:0) + Glycerol 3-phosphate => PGP(a-13:0/i-22:0) + Cytidine monophosphate; enzyme: CDP-diacylglycerol--glycerol-3-phosphate 3-phosphatidyltransferase, mitochondrial (PGS1)

Proteins
Glycerol-3-phosphate dehydrogenase [NAD(+)], cytoplasmic (GPD1, P21695); 1-Acyl-sn-glycerol-3-phosphate acyltransferase epsilon (AGPAT5, Q9NUQ2); Phosphatidate cytidylyltransferase 2 (CDS2, O95674); CDP-diacylglycerol--glycerol-3-phosphate 3-phosphatidyltransferase, mitochondrial (PGS1, Q32NB8); Phosphatidylglycerophosphatase and protein-tyrosine phosphatase 1 (PTPMT1, Q8WUK0); Cardiolipin synthase (CRLS1, Q9UJA2); Glycerol-3-phosphate acyltransferase

Genes in the diagram
GPAM

Metabolites
Anteisotridecanoyl-CoA; CDP-DG(a-13:0/i-22:0); CDP-DG(i-21:0/i-21:0); Coenzyme A; Cytidine monophosphate; Cytidine triphosphate; Dihydroxyacetone phosphate; Glycerol 3-phosphate; Hydrogen Ion; Isodocosanoyl-CoA; LysoPA(a-13:0/0:0); NAD; NADH; PA(a-13:0/i-22:0); PG(16:0/16:0); PGP(a-13:0/i-22:0); Phosphate; Pyrophosphate; Water

References
PMID 16678169, PMID 21173190, PMID 22409430, PMID 18238778